Cardiolipin Biosynthesis CL(10:0/10:0/i-16:0/21:0) (SMP0175779, PW177471)

Organism: Homo sapiens
Category: Metabolic

Summary:
Cardiolipin (CL) is an important component of the inner mitochondrial membrane where it constitutes about 20% of the total lipid composition. It is essential for the optimal function of numerous enzymes that are involved in mitochondrial energy metabolism (Wikipedia). Cardiolipin biosynthesis occurs mainly in the mitochondria, but there also exists an alternative synthesis route for CDP-diacylglycerol that takes place in the endoplasmic reticulum. This second route may supplement this pathway. All membrane-localized enzymes are coloured dark green in the image. First, dihydroxyacetone phosphate (or glycerone phosphate) from glycolysis is used by the cytosolic enzyme glycerol-3-phosphate dehydrogenase [NAD(+)] to synthesize sn-glycerol 3-phosphate. Second, the mitochondrial outer membrane enzyme glycerol-3-phosphate acyltransferase esterifies an acyl-group to the sn-1 position of sn-glycerol 3-phosphate to form 1-acyl-sn-glycerol 3-phosphate (lysophosphatidic acid or LPA). Third, the enzyme 1-acyl-sn-glycerol-3-phosphate acyltransferase converts LPA into phosphatidic acid (PA or 1,2-diacyl-sn-glycerol 3-phosphate) by esterifying an acyl-group to the sn-2 position of the glycerol backbone. PA is then transferred to the inner mitochondrial membrane to continue cardiolipin synthesis. Fourth, magnesium-dependent phosphatidate cytidylyltransferase catalyzes the conversion of PA into CDP-diacylglycerol. Fifth, CDP-diacylglycerol--glycerol-3-phosphate 3-phosphatidyltransferase synthesizes phosphatidylglycerophosphate (PGP). Sixth, phosphatidylglycerophosphatase and protein-tyrosine phosphatase dephosphorylates PGP to form phosphatidylglycerol (PG). Last, cardiolipin synthase catalyzes the synthesis of cardiolipin by transferring a phosphatidyl group from a second CDP-diacylglycerol to PG. It requires a divalent metal cation cofactor.

References:
PMID 16678169, PMID 21173190, PMID 22409430, PMID 18238778, PMID 16460752, PMID 24549054, PMID 7772607, PMID 14702039, PMID 17974005